One subsystem of KBase model GCF_000014865.1, a genome-scale metabolic model of Magnetococcus marinus MC-1: 36 reactions and 26 genes.
The model file names no subsystems; reactions are grouped by the subsystem or pathway that their identifiers have in BiGG, VMH, KEGG or MetaCyc, so a group may be only a fragment of its pathway.

- 4 H+ + UroporphyrinogenI <=> 4 CO2 + CoproporphyrinogenI in the cytosol. Uroporphyrinogen I carboxy-lyase (EC 4.1.1.37), encoded by MMC1_RS00125. KEGG R04972.
- S-Adenosyl-L-methionine + Precorrin 2 <=> S-Adenosyl-homocysteine + H+ + Precorrin 3A in the cytosol. S-Adenosyl-L-methionine:precorrin-4 C20-methyltransferase (EC 2.1.1.130), encoded by MMC1_RS16040. KEGG R03948.
- S-Adenosyl-L-methionine + Cobalt-precorrin 4 <=> S-Adenosyl-homocysteine + H+ + Cobalt-precorrin 5 in the cytosol. cobalt-precorrin-4 methyltransferase (EC 2.1.1.133), encoded by MMC1_RS16065. KEGG R05810.
- S-Adenosyl-L-methionine + Precorrin 4 <=> S-Adenosyl-homocysteine + H+ + Precorrin 5 in the cytosol. S-adenosyl-L-methionine:precorrin-4 C11 methyltransferase (EC 2.1.1.133), encoded by MMC1_RS16065. KEGG R05181.
- S-Adenosyl-L-methionine + Precorrin 3B <=> S-Adenosyl-homocysteine + 2 H+ + Precorrin 4 in the cytosol. S-Adenosyl-L-methionine:precorrin-3B C17-methyltransferase (EC 2.1.1.131), encoded by MMC1_RS16025. KEGG R05180.
- S-Adenosyl-L-methionine + Cobalt-precorrin 3 <=> S-Adenosyl-homocysteine + Cobalt-precorrin 4 in the cytosol. precorrin-3B C17-methyltransferase (EC 2.1.1.131), encoded by MMC1_RS16025. KEGG R05809.
- 2 5-Aminolevulinate => 2 H2O + H+ + Porphobilinogen in the cytosol. 5-aminolevulinate hydro-lyase (adding 5-aminolevulinate and cyclizing; porphobilinogen-forming) (EC 4.2.1.24), encoded by MMC1_RS16105. KEGG R00036.
- H2O + 4 Porphobilinogen => 4 NH3 + Hydroxymethylbilane in the cytosol. porphobilinogen:(4-[2-carboxyethyl]-3-[carboxymethyl]pyrrol-2-yl)methyltransferase (hydrolysing) (EC 2.5.1.61, 4.3.1.8), encoded by MMC1_RS03770. KEGG R00084.
- Hydroxymethylbilane <=> H2O + UroporphyrinogenIII in the cytosol. Hydroxymethylbilane hydro-lyase(cyclizing) (EC 4.2.1.75), encoded by MMC1_RS03765. KEGG R03165.
- 4 H+ + UroporphyrinogenIII <=> 4 CO2 + CoproporphyrinogenIII in the cytosol. Uroporphyrinogen-III carboxy-lyase (EC 4.1.1.37), encoded by MMC1_RS00125. KEGG R03197.
- 2 S-Adenosyl-L-methionine + CoproporphyrinogenIII <=> 2 CO2 + 2 L-Methionine + ProtoporphyrinogenIX + 2 5'-Deoxyadenosine in the cytosol. coproporphyrinogen-III:S-adenosyl-L-methionine oxidoreductase(decarboxylating) (EC 1.3.98.3, 1.3.99.22), encoded by MMC1_RS00130. KEGG R06895.
- O2 + 2 H+ + CoproporphyrinogenIII <=> 2 H2O + 2 CO2 + ProtoporphyrinogenIX in the cytosol. Coproporphyrinogen:oxygen oxidoreductase(decarboxylating) (EC 1.3.3.3), encoded by MMC1_RS00265. KEGG R03220.
- 3 O2 + 2 ProtoporphyrinogenIX <=> 6 H2O + 2 Protoporphyrin in the cytosol. Protoporphyrinogen-IX:oxygen oxidoreductase (EC 1.3.3.4), encoded by MMC1_RS00135. KEGG R03222.
- Protoporphyrin + Fe2+ <=> Heme + 2 H+ in the cytosol. protoheme ferro-lyase (protoporphyrin-forming) (EC 4.99.1.1), encoded by MMC1_RS08675. KEGG R00310.
- H+ + L-Threonine phosphate => CO2 + (R)-1-Aminopropan-2-yl phosphate in the cytosol. L-threonine-O-3-phosphate carboxy-lyase (EC 4.1.1.81), encoded by MMC1_RS16015. KEGG R06530.
- ATP + (R)-1-Aminopropan-2-yl phosphate + Adenosylcobyric acid <=> ADP + Phosphate + H+ + Adenosyl cobinamide phosphate in the cytosol. adenosylcobyric acid:(R)-1-aminopropan-2-yl phosphate ligase (EC 6.3.1.10), encoded by MMC1_RS07275. KEGG R06529.
- ATP + Adenosyl cobinamide <=> ADP + H+ + Adenosyl cobinamide phosphate in the cytosol. Adenosyl cobinamide kinase (EC 2.7.1.156), encoded by MMC1_RS12165. KEGG R05221.
- GTP + Adenosyl cobinamide phosphate <=> PPi + H+ + Adenosylcobinamide-GDP in the cytosol. Adenosyl cobinamide phosphate guanyltransferase (EC 2.7.7.62), encoded by MMC1_RS12165. KEGG R05222.
- alpha-Ribazole + Adenosylcobinamide-GDP <=> H+ + GMP + Calomide in the cytosol. Adenosylcobalamin 5'-phosphate synthase (EC 2.7.8.26), encoded by MMC1_RS16785. KEGG R05223.
- GTP + Adenosyl cobinamide <=> GDP + H+ + Adenosyl cobinamide phosphate in the cytosol. rxn04413 (EC 2.7.1.156), encoded by MMC1_RS12165. KEGG R06558.
- 5-Aminolevulinate <=> L-Glutamate1-semialdehyde in the cytosol. (S)-4-Amino-5-oxopentanoate 4,5-aminomutase (EC 5.4.3.8), encoded by MMC1_RS00485. KEGG R02272.
- NADPH + H+ + L-Glutamyl-tRNA-Glu <=> NADP + L-Glutamate1-semialdehyde + tRNA-Glu in the cytosol. L-glutamate-semialdehyde: NADP+ oxidoreductase(L-glutamyl-tRNA(Glu)-forming) (EC 1.2.1.70), encoded by MMC1_RS18730. KEGG R04109.
- ATP + L-Glutamate + tRNA-Glu => PPi + AMP + H+ + L-Glutamyl-tRNA-Glu in the cytosol. L-Glutamate:tRNA(Glu) ligase (AMP-forming) (EC 6.1.1.17, 6.1.1.24), encoded by MMC1_RS04835. KEGG R05578.
- 2 H+ + Cobalt-precorrin 8 <=> Cobyrinate in the cytosol. precorrin-8X methylmutase (EC 5.4.1.2, 5.4.99.60), encoded by MMC1_RS16055. KEGG R05814.
- 2 H2O + 2 ATP + 2 L-Glutamine + Cobyrinate <=> 2 ADP + 2 Phosphate + 2 L-Glutamate + 2 H+ + Cob(II)yrinate diamide in the cytosol. cobyrinate:L-glutamine amido-ligase (ADP-forming) (EC 6.3.5.11), encoded by MMC1_RS10750. KEGG R05815.
- 4 H2O + 4 ATP + 4 L-Glutamine + Adenosyl cobyrinate diamide <=> 4 ADP + 4 Phosphate + 4 L-Glutamate + 4 H+ + Adenosylcobyric acid in the cytosol. adenosylcobyric acid synthase (glutamine-hydrolysing) (EC 6.3.5.10), encoded by MMC1_RS16020. KEGG R05225.
- ATP + 1-Aminopropan-2-ol + Adenosylcobyric acid <=> ADP + Phosphate + H+ + Adenosyl cobinamide in the cytosol. adenosylcobyric acid:(R)-1-aminopropan-2-ol ligase (ADP-forming) (EC 6.3.1.10), encoded by MMC1_RS07275. KEGG R07302.
- ATP + H+ + Cobinamide <=> Triphosphate + Adenosyl cobinamide in the cytosol. ATP:cobinamide Cobeta-adenosyltransferase (EC 2.5.1.17), encoded by MMC1_RS02775. KEGG R07268.
- ATP + H+ + Cob(I)yrinate diamide <=> Triphosphate + Adenosyl cobyrinate diamide in the cytosol. ATP:cob(I)yrinic acid-a,c-diamide Cobeta-adenosyltransferase (EC 2.5.1.17), encoded by MMC1_RS02775. KEGG R05220.
- FMNH2 + 2 Cob(II)yrinate diamide <=> FMN + 3 H+ + 2 Cob(I)yrinate diamide in the cytosol. cob(II)yrinic acid-a,c-diamide:FMN oxidoreductase (EC 1.16.8.1), encoded by MMC1_RS08585. KEGG R05218.
- Nicotinate ribonucleotide + Dimethylbenzimidazole <=> H+ + Niacin + alpha-Ribazole 5'-phosphate in the cytosol. Nicotinate-nucleotide:dimethylbenzimidazole phospho-D-ribosyltransferase (EC 2.4.2.21), encoded by MMC1_RS16790. KEGG R04148.
- H2O + alpha-Ribazole 5'-phosphate => Phosphate + alpha-Ribazole in the cytosol. alpha-ribazole 5-phosphate phosphatase (EC 3.1.3.73), no gene assigned. KEGG R04594.
- 2 H+ + Siroheme <=> Sirohydrochlorin + Fe2+ in the cytosol. S-Adenosyl-L-methionine:uroporphyrin-III C-methyltransferase (EC 4.99.1.4), encoded by MMC1_RS07690. KEGG R02864.
- Co2+ + Sirohydrochlorin <=> 2 H+ + Cobalt-precorrin 2 in the cytosol. sirohydrochlorin cobalt-lyase (EC 4.99.1.3), encoded by MMC1_RS16060. KEGG R05807.
- 3 H+ + Precorrin 8 <=> Hydrogenobyrinate in the cytosol. Precorrin 8X 11,12-methylmutase (EC 5.4.1.2, 5.4.99.61), encoded by MMC1_RS16055. KEGG R05177.
- NAD + Precorrin 2 => NADH + 2 H+ + Sirohydrochlorin in the cytosol. S-Adenosyl-L-methionine:uroporphyrin-III C-methyltransferase (EC 1.3.1.76), no gene assigned. KEGG R03947.

Subsystem: Porphyrin and chlorophyll metabolism